Tepidimicrobiaceae_MAG_03__testmultiplegenomes_RAST_fbamodel_SEED_model (TheMEMOLab/SalmonMicrobialGenomeAtlas_SMGA): genome-scale metabolic model of an organism or community that the file does not name
File Tepidimicrobiaceae_MAG_03__testmultiplegenomes.RAST.fbamodel.sbml in the GitHub repository TheMEMOLab/SalmonMicrobialGenomeAtlas_SMGA.

The model has 803 reactions, 897 metabolites and 487 genes. Metabolites by compartment: cytosol_0 687, extracellular_0 210.
The model file names no subsystems; reactions are grouped by the subsystem or pathway that their identifiers have in BiGG, VMH, KEGG or MetaCyc, so a group may be only a fragment of its pathway.

Subsystems (reactions, genes):
- Reactions with no subsystem: 161, 181
- Transport: 116, 66
- Exchange and demand reactions: 107, 0
- Purine metabolism: 57, 38
- Pyrimidine metabolism: 52, 25
- Fatty acid biosynthesis: 23, 7
- Glycine, serine and threonine metabolism: 17, 19
- Porphyrin and chlorophyll metabolism: 16, 5
- Lipopolysaccharide biosynthesis: 16, 2
- Nicotinate and nicotinamide metabolism: 13, 14
- Glycolysis / Gluconeogenesis: 12, 13
- Ubiquinone and other terpenoid-quinone biosynthesis: 12, 5
- Terpenoid backbone biosynthesis: 10, 8
- Cysteine and methionine metabolism: 9, 15
- Arginine and proline metabolism: 9, 14
- One carbon pool by folate: 9, 8
- Phenylalanine, tyrosine and tryptophan biosynthesis: 9, 9
- Alanine, aspartate and glutamate metabolism: 9, 13
- Pentose phosphate pathway: 8, 9
- Lysine biosynthesis: 8, 9
- Amino sugar and nucleotide sugar metabolism: 8, 8
- Peptidoglycan biosynthesis: 7, 8
- Thiamine metabolism: 7, 6
- Pantothenate and CoA biosynthesis: 6, 3
- Nitrogen metabolism: 5, 4
- Streptomycin biosynthesis: 5, 2
- Histidine metabolism: 5, 6
- biotin biosynthesis I: 5, 3
- Methane metabolism: 4, 3
- Propanoate metabolism: 3, 3
- Fructose and mannose metabolism: 3, 3
- Valine, leucine and isoleucine degradation: 3, 3
- Folate biosynthesis: 3, 4
- D-Glutamine and D-glutamate metabolism: 3, 3
- Citrate cycle (TCA cycle): 2, 11
- Phenylalanine metabolism: 2, 5
- Glycerophospholipid metabolism: 2, 1
- Riboflavin metabolism: 2, 1
- Carbon fixation in photosynthetic organisms: 2, 3
- Pyruvate metabolism: 2, 2
- Galactose metabolism: 2, 3
- Lysine degradation: 2, 1
- Lipoic acid metabolism: 2, 1
- Sulfur metabolism: 2, 2
- Biotin metabolism: 2, 1
- Vitamin B6 metabolism: 2, 1
- Glutathione metabolism: 2, 6
- D-Alanine metabolism: 2, 4
- superpathway of chorismate metabolism: 2, 0
- Lipid A-core biosynthesis (E. coli K-12): 2, 0
- Taurine and hypotaurine metabolism: 1, 1
- superoxide radicals degradation: 1, 1
- Butanoate metabolism: 1, 1
- ATP biosynthesis: 1, 5
- Glycerolipid metabolism: 1, 1
- sedoheptulose bisphosphate bypass: 1, 1
- methanogenesis from H2 and CO2: 1, 1
- S-adenosyl-L-methionine cycle I: 1, 1
- poly(ribitol phosphate) wall teichoic acid biosynthesis I (B. subtilis): 1, 1
- Cyanoamino acid metabolism: 1, 1
- L-lysine biosynthesis I: 1, 1
- Pentose and glucuronate interconversions: 1, 3
- rubber biosynthesis: 1, 2
- glycerol degradation V: 1, 1
- Valine, leucine and isoleucine biosynthesis: 1, 0
- Tryptophan metabolism: 1, 0
- ophiobolin F biosynthesis: 1, 1
- enterobacterial common antigen biosynthesis: 1, 2
- Selenocompound metabolism: 1, 1
- 9-decynoate biosynthesis: 1, 2
- muropeptide degradation: 1, 1
- thiamine diphosphate biosynthesis I (E. coli): 1, 1
- L-lysine degradation VII: 1, 0
- cytidylyl molybdenum cofactor biosynthesis: 1, 1
- prenylated FMNH2 biosynthesis: 1, 1
- pyruvate fermentation to acetate and lactate I: 1, 1
- S-methyl-5'-thioadenosine degradation III: 1, 2
- methylerythritol phosphate pathway I: 1, 1
- UDP-N-acetyl-beta-L-fucosamine biosynthesis: 1, 1
- iron reduction and absorption: 1, 0
- (aminomethyl)phosphonate degradation: 1, 0

Biomass reaction GramNegativeBiomass auto biomass: 0.0841036 CTP + 0.0908319 UTP + 0.00280616 Cl- + 0.0210866 dATP + 0.0311453 phosphatidylethanolamine dioctadecanoyl + 0.00280616 Pyridoxal phosphate + 0.211073 L-Threonine + 0.00280616 S-Adenosyl-L-methionine + 0.0250106 Bactoprenyl diphosphate + 0.00280616 K+ + 0.00280616 Spermidine + 0.0761465 L-Cysteine + 0.200831 L-Aspartate + 0.00280616 Heme + 0.0250106 Peptidoglycan polymer (n subunits) + 40.1102 ATP + 0.00280616 Mn2+ + 0.200831 L-Asparagine + 0.00280616 Zn2+ + 0.00280616 2-Demethylmenaquinone 8 + 0.246697 L-Arginine + 0.154519 L-Phenylalanine + 0.00280616 Menaquinone 8 + 0.00280616 fe3 + 0.00280616 NADP + 0.0792636 L-Histidine + 0.219088 L-Glutamine + 0.0311453 Stearoylcardiolipin (B. subtilis) + 0.127801 L-Methionine + 0.00280616 CoA + 0.0250106 core oligosaccharide lipid A + 0.179456 L-Serine + 0.00280616 Ca2+ + 0.352233 L-Valine + 0.00280616 TPP + 0.0472019 L-Tryptophan + 0.00280616 UDP-N-acetylglucosamine + 0.427934 L-Alanine + 0.00280616 Co2+ + 0.0311453 Phosphatidylglycerol dioctadecanoyl + 0.00280616 10-Formyltetrahydrofolate + 0.135407 GTP + 0.184355 L-Proline + 0.00280616 FMN + 0.375389 L-Leucine + 0.241799 L-Isoleucine + 0.00280616 Fe2+ + 0.00280616 Siroheme + 0.00280616 Cu2+ + 0.00280616 5-Methyltetrahydrofolate + RNA transcription + 0.00280616 BIOT + 0.00280616 GSH + 0.00280616 FAD + 0.0210866 TTP + 0.00280616 Putrescine + 0.0109599 dGTP + 0.00280616 Sulfate + 0.00280616 Mg + 0.00280616 Calomide + 0.219088 L-Glutamate + 0.120677 L-Tyrosine + DNA replication + 0.50987 Glycine + 0.00280616 NAD + 0.00280616 Riboflavin + 0.00280616 ACP + Protein biosynthesis + 35.5403 H2O + 0.00280616 Ubiquinone-8 + 0.285438 L-Lysine + 0.00280616 Tetrahydrofolate + 0.0109599 dCTP => 0.00280616 Dimethylbenzimidazole + 0.00280616 Cobinamide + 0.484611 PPi + 40 H+ + 0.00280616 apo-ACP + 0.0250106 Peptidoglycan polymer (n-1 subunits) + 39.9972 Phosphate + 40 ADP + Biomass